Arginine and proline metabolism in Lactococcus lactis subsp. lactis Il1403
Subsystem of Lactococcus_lactis_subsp._lactis_Il1403_SEED_model (yw595/SEED), a genome-scale metabolic model of Lactococcus lactis subsp. lactis Il1403. It holds 11 reactions and 10 genes.
The model file names no subsystems; reactions are grouped by the subsystem or pathway that their identifiers have in BiGG, VMH, KEGG or MetaCyc, so a group may be only a fragment of its pathway.

1. L-Arginine iminohydrolase (rxn00395_2), EC 3.5.3.6
   H2O + L-Arginine => NH3 + Citrulline  (cytosol)
   Genes: peg.2091

2. Carbamoyl-phosphate:L-ornithine carbamoyltransferase (rxn01019_2), EC 2.1.3.3
   Ornithine + Carbamoylphosphate <=> Phosphate + 2 H+ + Citrulline  (cytosol)
   Genes: peg.821

3. N2-Acetyl-L-ornithine:2-oxoglutarate aminotransferase (rxn01637_2), EC 2.6.1.11
   2-Oxoglutarate + N-Acetylornithine <=> L-Glutamate + 2-Acetamido-5-oxopentanoate  (cytosol)
   Genes: peg.819

4. Acetyl-CoA:L-glutamate N-acetyltransferase (rxn00192_2), EC 2.3.1.1
   Acetyl-CoA + L-Glutamate => CoA + H+ + N-Acetyl-L-glutamate  (cytosol)
   Genes: peg.818

5. ATP:N-acetyl-L-glutamate 5-phosphotransferase (rxn01917_2), EC 2.7.2.8
   ATP + H+ + N-Acetyl-L-glutamate <=> ADP + n-acetylglutamyl-phosphate  (cytosol)
   Genes: peg.820

6. N-Acetyl-L-glutamate-5-semialdehyde:NADP+ 5-oxidoreductase (rxn02465_2), EC 1.2.1.38
   NADPH + n-acetylglutamyl-phosphate => NADP + Phosphate + 2-Acetamido-5-oxopentanoate  (cytosol)
   Genes: peg.817

7. N2-Acetyl-L-ornithine:L-glutamate N-acetyltransferase (rxn01636_2), EC 2.3.1.35
   L-Glutamate + N-Acetylornithine <=> Ornithine + N-Acetyl-L-glutamate  (cytosol)
   Genes: peg.818

8. N2-Acetyl-L-ornithine amidohydrolase (rxn00469_2), EC 3.5.1.16
   H2O + N-Acetylornithine <=> Acetate + Ornithine  (cytosol)
   Genes: peg.579

9. ATP:L-glutamate 5-phosphotransferase (rxn00179_2), EC 2.7.2.11
   ATP + L-Glutamate + H+ <=> ADP + L-Glutamyl 5-phosphate  (cytosol)
   Genes: peg.1651

10. L-Glutamate-5-semialdehyde:NADP+ 5-oxidoreductase (phosphorylationg) (rxn02373_2), EC 1.2.1.41
   NADPH + L-Glutamyl 5-phosphate => NADP + Phosphate + L-Glutamate5-semialdehyde  (cytosol)
   Genes: peg.1650

11. L-Proline:NADP+ 5-oxidoreductase (rxn00931_2), EC 1.5.1.2
   NADP + L-Proline <=> NADPH + H+ + 1-Pyrroline-5-carboxylate  (cytosol)
   Genes: peg.1930